Pathway: Metabolic pathways - Paenibacillus konkukensis (part 1 of 8)
KEGG pathway pkp01100
Organism: Paenibacillus konkukensis (Prokaryotes > Bacteria > Bacilli > Paenibacillus)
The steps and any description are KEGG's general ones. This genome's genes are matched to them by orthology.
Class: Pathway map

## Fatty acid biosynthesis, elongation (module M00083, complete in this genome)
Step 1: Acetyl-[acyl-carrier protein] + Malonyl-[acyl-carrier protein] <=> Acetoacetyl-[acp]. Acetyl-[acyl-carrier protein] + Malonyl-[acyl-carrier protein] <=> Acetoacetyl-[acp] + CO2 + Acyl-carrier protein (R04355, EC 2.3.1.179). Catalysed by 3-oxoacyl-[acyl-carrier-protein] synthase II: fabF_1 (SK3146_03381), fabF_2 (SK3146_06599).
Step 2: Acetoacetyl-[acp] <=> (3R)-3-Hydroxybutanoyl-[acyl-carrier protein]. (3R)-3-Hydroxybutanoyl-[acyl-carrier protein] + NADP+ <=> Acetoacetyl-[acp] + NADPH + H+ (R04533, EC 1.1.1.100). Catalysed by 3-oxoacyl-[acyl-carrier protein] reductase: fabG_2 (SK3146_01792), fabG_3 (SK3146_01885), fabG_5 (SK3146_02394), fabG_7 (SK3146_03984), fabG_8 (SK3146_05514), fabG_9 (SK3146_06473), fabG_10 (SK3146_06519), fabG_11 (SK3146_06597), fabG_12 (SK3146_06700).
Step 3: (3R)-3-Hydroxybutanoyl-[acyl-carrier protein] <=> But-2-enoyl-[acyl-carrier protein]. (3R)-3-Hydroxybutanoyl-[acyl-carrier protein] <=> But-2-enoyl-[acyl-carrier protein] + H2O (R04428, EC 4.2.1.59). Catalysed by 3-hydroxyacyl-[acyl-carrier-protein] dehydratase: fabZ (SK3146_03664).
Step 4: But-2-enoyl-[acyl-carrier protein] <=> Butyryl-[acp]. Butyryl-[acp] + NAD+ <=> But-2-enoyl-[acyl-carrier protein] + NADH + H+ (R04429, EC 1.3.1.9). Catalysed by enoyl-[acyl-carrier protein] reductase I: fabI (SK3146_03269). Alternatively: Butyryl-[acp] + NADP+ <=> But-2-enoyl-[acyl-carrier protein] + NADPH + H+ (R04430, EC 1.3.1.10). Catalysed by enoyl-[acyl-carrier protein] reductase I: fabI.
Step 5: Butyryl-[acp] + Malonyl-[acyl-carrier protein] <=> 3-Oxohexanoyl-[acp]. Butyryl-[acp] + Malonyl-[acyl-carrier protein] <=> 3-Oxohexanoyl-[acp] + CO2 + Acyl-carrier protein (R04952, EC 2.3.1.179). Catalysed by 3-oxoacyl-[acyl-carrier-protein] synthase II: fabF_1, fabF_2.
Step 6: 3-Oxohexanoyl-[acp] <=> (3R)-3-Hydroxyhexanoyl-[acyl-carrier protein]. (3R)-3-Hydroxyhexanoyl-[acyl-carrier protein] + NADP+ <=> 3-Oxohexanoyl-[acp] + NADPH + H+ (R04953, EC 1.1.1.100). Catalysed by 3-oxoacyl-[acyl-carrier protein] reductase: fabG_2, fabG_3, fabG_5, fabG_7, fabG_8, fabG_9, fabG_10, fabG_11, fabG_12.
Step 7: (3R)-3-Hydroxyhexanoyl-[acyl-carrier protein] <=> trans-Hex-2-enoyl-[acp]. (3R)-3-Hydroxyhexanoyl-[acyl-carrier protein] <=> trans-Hex-2-enoyl-[acp] + H2O (R04954, EC 4.2.1.59). Catalysed by 3-hydroxyacyl-[acyl-carrier-protein] dehydratase: fabZ.
Step 8: trans-Hex-2-enoyl-[acp] <=> Hexanoyl-[acp]. Hexanoyl-[acp] + NAD+ <=> trans-Hex-2-enoyl-[acp] + NADH + H+ (R04955, EC 1.3.1.9). Catalysed by enoyl-[acyl-carrier protein] reductase I: fabI. Alternatively: Hexanoyl-[acp] + NADP+ <=> trans-Hex-2-enoyl-[acp] + NADPH + H+ (R04956, EC 1.3.1.10). Catalysed by enoyl-[acyl-carrier protein] reductase I: fabI.
Step 9: Hexanoyl-[acp] + Malonyl-[acyl-carrier protein] <=> 3-Oxooctanoyl-[acp]. Hexanoyl-[acp] + Malonyl-[acyl-carrier protein] <=> 3-Oxooctanoyl-[acp] + CO2 + Acyl-carrier protein (R04957, EC 2.3.1.179). Catalysed by 3-oxoacyl-[acyl-carrier-protein] synthase II: fabF_1, fabF_2.
Step 10: 3-Oxooctanoyl-[acp] <=> (3R)-3-Hydroxyoctanoyl-[acyl-carrier protein]. (3R)-3-Hydroxyoctanoyl-[acyl-carrier protein] + NADP+ <=> 3-Oxooctanoyl-[acp] + NADPH + H+ (R04536, EC 1.1.1.100). Catalysed by 3-oxoacyl-[acyl-carrier protein] reductase: fabG_2, fabG_3, fabG_5, fabG_7, fabG_8, fabG_9, fabG_10, fabG_11, fabG_12.
Step 11: (3R)-3-Hydroxyoctanoyl-[acyl-carrier protein] <=> trans-Oct-2-enoyl-[acp]. (3R)-3-Hydroxyoctanoyl-[acyl-carrier protein] <=> trans-Oct-2-enoyl-[acp] + H2O (R04537, EC 4.2.1.59). Catalysed by 3-hydroxyacyl-[acyl-carrier-protein] dehydratase: fabZ.
Step 12: trans-Oct-2-enoyl-[acp] <=> Octanoyl-[acp]. Octanoyl-[acp] + NAD+ <=> trans-Oct-2-enoyl-[acp] + NADH + H+ (R04958, EC 1.3.1.9). Catalysed by enoyl-[acyl-carrier protein] reductase I: fabI. Alternatively: Octanoyl-[acp] + NADP+ <=> trans-Oct-2-enoyl-[acp] + NADPH + H+ (R04959, EC 1.3.1.10). Catalysed by enoyl-[acyl-carrier protein] reductase I: fabI.
Step 13: Octanoyl-[acp] + Malonyl-[acyl-carrier protein] <=> 3-Oxodecanoyl-[acp]. Octanoyl-[acp] + Malonyl-[acyl-carrier protein] <=> 3-Oxodecanoyl-[acp] + CO2 + Acyl-carrier protein (R04960, EC 2.3.1.179). Catalysed by 3-oxoacyl-[acyl-carrier-protein] synthase II: fabF_1, fabF_2.
Step 14: 3-Oxodecanoyl-[acp] <=> (3R)-3-Hydroxydecanoyl-[acyl-carrier protein]. (3R)-3-Hydroxydecanoyl-[acyl-carrier protein] + NADP+ <=> 3-Oxodecanoyl-[acp] + NADPH (R04534, EC 1.1.1.100). Catalysed by 3-oxoacyl-[acyl-carrier protein] reductase: fabG_2, fabG_3, fabG_5, fabG_7, fabG_8, fabG_9, fabG_10, fabG_11, fabG_12.
Step 15: (3R)-3-Hydroxydecanoyl-[acyl-carrier protein] <=> trans-Dec-2-enoyl-[acp]. (3R)-3-Hydroxydecanoyl-[acyl-carrier protein] <=> trans-Dec-2-enoyl-[acp] + H2O (R04535, EC 4.2.1.59). Catalysed by 3-hydroxyacyl-[acyl-carrier-protein] dehydratase: fabZ.
Step 16: trans-Dec-2-enoyl-[acp] <=> Decanoyl-[acp]. Decanoyl-[acp] + NAD+ <=> trans-Dec-2-enoyl-[acp] + NADH + H+ (R04961, EC 1.3.1.9). Catalysed by enoyl-[acyl-carrier protein] reductase I: fabI. Alternatively: Decanoyl-[acp] + NADP+ <=> trans-Dec-2-enoyl-[acp] + NADPH + H+ (R04962, EC 1.3.1.10). Catalysed by enoyl-[acyl-carrier protein] reductase I: fabI.
Step 17: Decanoyl-[acp] + Malonyl-[acyl-carrier protein] <=> 3-Oxododecanoyl-[acp]. Decanoyl-[acp] + Malonyl-[acyl-carrier protein] <=> 3-Oxododecanoyl-[acp] + CO2 + Acyl-carrier protein (R04963, EC 2.3.1.179). Catalysed by 3-oxoacyl-[acyl-carrier-protein] synthase II: fabF_1, fabF_2.
Step 18: 3-Oxododecanoyl-[acp] <=> (3R)-3-Hydroxydodecanoyl-[acyl-carrier protein]. (3R)-3-Hydroxydodecanoyl-[acyl-carrier protein] + NADP+ <=> 3-Oxododecanoyl-[acp] + NADPH + H+ (R04964, EC 1.1.1.100). Catalysed by 3-oxoacyl-[acyl-carrier protein] reductase: fabG_2, fabG_3, fabG_5, fabG_7, fabG_8, fabG_9, fabG_10, fabG_11, fabG_12.
Step 19: (3R)-3-Hydroxydodecanoyl-[acyl-carrier protein] <=> trans-Dodec-2-enoyl-[acp]. (3R)-3-Hydroxydodecanoyl-[acyl-carrier protein] <=> trans-Dodec-2-enoyl-[acp] + H2O (R04965, EC 4.2.1.59). Catalysed by 3-hydroxyacyl-[acyl-carrier-protein] dehydratase: fabZ.
Step 20: trans-Dodec-2-enoyl-[acp] <=> Dodecanoyl-[acyl-carrier protein]. Dodecanoyl-[acyl-carrier protein] + NAD+ <=> trans-Dodec-2-enoyl-[acp] + NADH + H+ (R04724, EC 1.3.1.9). Catalysed by enoyl-[acyl-carrier protein] reductase I: fabI. Alternatively: Dodecanoyl-[acyl-carrier protein] + NADP+ <=> trans-Dodec-2-enoyl-[acp] + NADPH + H+ (R04725, EC 1.3.1.10). Catalysed by enoyl-[acyl-carrier protein] reductase I: fabI.
Step 21: Dodecanoyl-[acyl-carrier protein] + Malonyl-[acyl-carrier protein] <=> 3-Oxotetradecanoyl-[acp]. Dodecanoyl-[acyl-carrier protein] + Malonyl-[acyl-carrier protein] <=> 3-Oxotetradecanoyl-[acp] + CO2 + Acyl-carrier protein (R04726, EC 2.3.1.179). Catalysed by 3-oxoacyl-[acyl-carrier-protein] synthase II: fabF_1, fabF_2.
Step 22: 3-Oxotetradecanoyl-[acp] <=> (3R)-3-Hydroxytetradecanoyl-[acyl-carrier protein]. (3R)-3-Hydroxytetradecanoyl-[acyl-carrier protein] + NADP+ <=> 3-Oxotetradecanoyl-[acp] + NADPH + H+ (R04566, EC 1.1.1.100). Catalysed by 3-oxoacyl-[acyl-carrier protein] reductase: fabG_2, fabG_3, fabG_5, fabG_7, fabG_8, fabG_9, fabG_10, fabG_11, fabG_12.
Step 23: (3R)-3-Hydroxytetradecanoyl-[acyl-carrier protein] <=> trans-Tetradec-2-enoyl-[acp]. (3R)-3-Hydroxytetradecanoyl-[acyl-carrier protein] <=> trans-Tetradec-2-enoyl-[acp] + H2O (R04568, EC 4.2.1.59). Catalysed by 3-hydroxyacyl-[acyl-carrier-protein] dehydratase: fabZ.
Step 24: trans-Tetradec-2-enoyl-[acp] <=> Tetradecanoyl-[acp]. Tetradecanoyl-[acp] + NAD+ <=> trans-Tetradec-2-enoyl-[acp] + NADH + H+ (R04966, EC 1.3.1.9). Catalysed by enoyl-[acyl-carrier protein] reductase I: fabI. Alternatively: Tetradecanoyl-[acp] + NADP+ <=> trans-Tetradec-2-enoyl-[acp] + NADPH + H+ (R04967, EC 1.3.1.10). Catalysed by enoyl-[acyl-carrier protein] reductase I: fabI.
Step 25: Tetradecanoyl-[acp] + Malonyl-[acyl-carrier protein] <=> 3-Oxohexadecanoyl-[acp]. Tetradecanoyl-[acp] + Malonyl-[acyl-carrier protein] <=> 3-Oxohexadecanoyl-[acp] + CO2 + Acyl-carrier protein (R04968, EC 2.3.1.179). Catalysed by 3-oxoacyl-[acyl-carrier-protein] synthase II: fabF_1, fabF_2.
Step 26: 3-Oxohexadecanoyl-[acp] <=> (3R)-3-Hydroxypalmitoyl-[acyl-carrier protein]. (3R)-3-Hydroxypalmitoyl-[acyl-carrier protein] + NADP+ <=> 3-Oxohexadecanoyl-[acp] + NADPH + H+ (R04543, EC 1.1.1.100). Catalysed by 3-oxoacyl-[acyl-carrier protein] reductase: fabG_2, fabG_3, fabG_5, fabG_7, fabG_8, fabG_9, fabG_10, fabG_11, fabG_12.
Step 27: (3R)-3-Hydroxypalmitoyl-[acyl-carrier protein] <=> trans-Hexadec-2-enoyl-[acp]. (3R)-3-Hydroxypalmitoyl-[acyl-carrier protein] <=> trans-Hexadec-2-enoyl-[acp] + H2O (R04544, EC 4.2.1.59). Catalysed by 3-hydroxyacyl-[acyl-carrier-protein] dehydratase: fabZ.
Step 28: trans-Hexadec-2-enoyl-[acp] <=> Hexadecanoyl-[acp]. Hexadecanoyl-[acp] + NAD+ <=> trans-Hexadec-2-enoyl-[acp] + NADH + H+ (R04969, EC 1.3.1.9). Catalysed by enoyl-[acyl-carrier protein] reductase I: fabI. Alternatively: Hexadecanoyl-[acp] + NADP+ <=> trans-Hexadec-2-enoyl-[acp] + NADPH + H+ (R04970, EC 1.3.1.10). Catalysed by enoyl-[acyl-carrier protein] reductase I: fabI.

## Citrate cycle (TCA cycle, Krebs cycle) (module M00009, complete in this genome)
Step 1: Acetyl-CoA + Oxaloacetate <=> Citrate. Citrate + CoA <=> Acetyl-CoA + H2O + Oxaloacetate (R00351, EC 2.3.3.1, 2.3.3.3, 2.3.3.5). Catalysed by citrate synthase: citZ (SK3146_02293); citrate (Re)-synthase: leuA_4 (SK3146_05970).
Step 2: Citrate <=> Isocitrate. Citrate <=> cis-Aconitate + H2O (R01325, EC 4.2.1.3). Catalysed by aconitate hydratase: citB (SK3146_03277). Then: Isocitrate <=> cis-Aconitate + H2O (R01900, EC 4.2.1.3). Catalysed by aconitate hydratase: citB. Alternatively: Citrate <=> Isocitrate (R01324, EC 4.2.1.3). Catalysed by aconitate hydratase: citB.
Step 3: Isocitrate <=> 2-Oxoglutarate. Isocitrate + NADP+ <=> Oxalosuccinate + NADPH + H+ (R01899, EC 1.1.1.42). Catalysed by isocitrate dehydrogenase: icd (SK3146_02292). Then: Oxalosuccinate <=> 2-Oxoglutarate + CO2 (R00268, EC 1.1.1.42). Catalysed by isocitrate dehydrogenase: icd. Alternatively: Isocitrate + NADP+ <=> 2-Oxoglutarate + CO2 + NADPH + H+ (R00267, EC 1.1.1.42). Catalysed by isocitrate dehydrogenase: icd.
Step 4: 2-Oxoglutarate + Enzyme N6-(lipoyl)lysine => [Dihydrolipoyllysine-residue succinyltransferase] S-succinyldihydrolipoyllysine. Reaction R00621 then R03316 or R01700. No gene is listed for this step.
Step 5: [Dihydrolipoyllysine-residue succinyltransferase] S-succinyldihydrolipoyllysine => Succinyl-CoA + Enzyme N6-(dihydrolipoyl)lysine. Reaction R02570. No gene is listed for this step.
Step 6: Enzyme N6-(dihydrolipoyl)lysine <=> Enzyme N6-(lipoyl)lysine. Enzyme N6-(dihydrolipoyl)lysine + NAD+ <=> Enzyme N6-(lipoyl)lysine + NADH + H+ (R07618, EC 1.8.1.4). Catalysed by dihydrolipoyl dehydrogenase: lpd (SK3146_01187), pdhD (SK3146_01672).
* Alternative to steps 4-5: 2-Oxoglutarate <=> Succinyl-CoA. 2 Reduced ferredoxin + Succinyl-CoA + CO2 + 2 H+ <=> 2 Oxidized ferredoxin + 2-Oxoglutarate + CoA (R01197, EC 1.2.7.11, 1.2.7.3). Catalysed by 2-oxoglutarate/2-oxoacid ferredoxin oxidoreductase subunit alpha: korA (SK3146_06715); 2-oxoglutarate/2-oxoacid ferredoxin oxidoreductase subunit beta: korB (SK3146_06716).
Step 7: Succinyl-CoA <=> Succinate. ATP + Succinate + CoA <=> ADP + Orthophosphate + Succinyl-CoA (R00405, EC 6.2.1.5). Catalysed by succinyl-CoA synthetase alpha subunit: sucD (SK3146_06619); succinyl-CoA synthetase beta subunit: sucC (SK3146_06618).
Step 8: Succinate <=> Fumarate. Quinone + Succinate <=> Hydroquinone + Fumarate (R02164, EC 1.3.5.1). Catalysed by succinate dehydrogenase flavoprotein subunit: frdA_2 (SK3146_05540); succinate dehydrogenase iron-sulfur subunit: frdB (SK3146_05541); succinate dehydrogenase cytochrome b subunit: sdhC (SK3146_05539).
Step 9: Fumarate <=> (S)-Malate. (S)-Malate <=> Fumarate + H2O (R01082, EC 4.2.1.2). Catalysed by fumarate hydratase, class I: ttdB (SK3146_02275); fumarate hydratase, class II: fumC (SK3146_06753).
Step 10: (S)-Malate <=> Oxaloacetate. (S)-Malate + NAD+ <=> Oxaloacetate + NADH + H+ (R00342, EC 1.1.1.37). Catalysed by malate dehydrogenase: mdh (SK3146_02291). Alternatively: (S)-Malate + Quinone <=> Oxaloacetate + Hydroquinone (R00361, EC 1.1.5.4). Catalysed by malate dehydrogenase (quinone): mqo1 (SK3146_03901).

## Tetrahydrofolate biosynthesis, GTP => THF (module M00126, complete in this genome)
Step 1: GTP <=> Formamidopyrimidine nucleoside triphosphate. GTP + H2O <=> Formamidopyrimidine nucleoside triphosphate (R00428, EC 3.5.4.16). Catalysed by GTP cyclohydrolase IA: folE (SK3146_03285).
Step 2: Formamidopyrimidine nucleoside triphosphate <=> 2,5-Diaminopyrimidine nucleoside triphosphate. Formamidopyrimidine nucleoside triphosphate + H2O <=> 2,5-Diaminopyrimidine nucleoside triphosphate + Formate (R05046, EC 3.5.4.16). Catalysed by GTP cyclohydrolase IA: folE.
Step 3: 2,5-Diaminopyrimidine nucleoside triphosphate <=> 2,5-Diamino-6-(5'-triphosphoryl-3',4'-trihydroxy-2'-oxopentyl)-amino-4-oxopyrimidine (R05048, EC 3.5.4.16). Catalysed by GTP cyclohydrolase IA: folE.
Step 4: 2,5-Diamino-6-(5'-triphosphoryl-3',4'-trihydroxy-2'-oxopentyl)-amino-4-oxopyrimidine <=> 7,8-Dihydroneopterin 3'-triphosphate. 7,8-Dihydroneopterin 3'-triphosphate + H2O <=> 2,5-Diamino-6-(5'-triphosphoryl-3',4'-trihydroxy-2'-oxopentyl)-amino-4-oxopyrimidine (R04639, EC 3.5.4.16). Catalysed by GTP cyclohydrolase IA: folE.
Step 5: 7,8-Dihydroneopterin 3'-triphosphate <=> Dihydroneopterin phosphate. Reaction R04638. No gene is listed for this step.
Step 6: Dihydroneopterin phosphate <=> 7,8-Dihydroneopterin. Reaction R04621. No gene is listed for this step.
* Alternative to steps 5-6: 7,8-Dihydroneopterin 3'-triphosphate <=> 7,8-Dihydroneopterin. 7,8-Dihydroneopterin 3'-triphosphate + 3 H2O <=> 7,8-Dihydroneopterin + 3 Orthophosphate (R04620, EC 3.1.3.1). Catalysed by alkaline phosphatase: phoB (SK3146_05149).
Step 7: 7,8-Dihydroneopterin <=> 6-(Hydroxymethyl)-7,8-dihydropterin. 7,8-Dihydroneopterin <=> Glycolaldehyde + 6-(Hydroxymethyl)-7,8-dihydropterin (R03504, EC 4.1.2.25). Catalysed by 7,8-dihydroneopterin aldolase/epimerase/oxygenase: folB (SK3146_04199).
Step 8: 6-(Hydroxymethyl)-7,8-dihydropterin <=> 6-Hydroxymethyl-7,8-dihydropterin diphosphate. ATP + 6-(Hydroxymethyl)-7,8-dihydropterin <=> AMP + 6-Hydroxymethyl-7,8-dihydropterin diphosphate (R03503, EC 2.7.6.3). Catalysed by 2-amino-4-hydroxy-6-hydroxymethyldihydropteridine diphosphokinase: sulD (SK3146_04200).
Step 9: From the product of step 7: 6-(Hydroxymethyl)-7,8-dihydropterin <=> Dihydropteroate. 6-(Hydroxymethyl)-7,8-dihydropterin + 4-Aminobenzoate <=> Dihydropteroate + H2O (R03066, EC 2.5.1.15). Catalysed by dihydropteroate synthase: folP (SK3146_04198).
Step 10: From the product of step 8: 6-Hydroxymethyl-7,8-dihydropterin diphosphate <=> Dihydropteroate. 6-Hydroxymethyl-7,8-dihydropterin diphosphate + 4-Aminobenzoate <=> Diphosphate + Dihydropteroate (R03067, EC 2.5.1.15). Catalysed by dihydropteroate synthase: folP.
Step 11: Dihydropteroate <=> Dihydrofolate. ATP + Dihydropteroate + L-Glutamate <=> ADP + Orthophosphate + Dihydrofolate (R02237, EC 6.3.2.12, 6.3.2.17). Catalysed by dihydrofolate synthase / folylpolyglutamate synthase: fgs (SK3146_06033).
Step 12: Dihydrofolate <=> Tetrahydrofolate. Tetrahydrofolate + NAD+ <=> Dihydrofolate + NADH + H+ (R00936, EC 1.5.1.3). Catalysed by dihydrofolate reductase: dhfrIII (SK3146_02411), dfrA (SK3146_02960). Alternatively: Tetrahydrofolate + NADP+ <=> Dihydrofolate + NADPH + H+ (R00939, EC 1.5.1.3). Catalysed by dihydrofolate reductase: dhfrIII, dfrA.

## De novo purine biosynthesis, PRPP + glutamine => IMP (module M00048, complete in this genome)
Step 1: 5-Phospho-alpha-D-ribose 1-diphosphate + L-Glutamine <=> 5-Phosphoribosylamine. 5-Phosphoribosylamine + Diphosphate + L-Glutamate <=> L-Glutamine + 5-Phospho-alpha-D-ribose 1-diphosphate + H2O (R01072, EC 2.4.2.14). Catalysed by amidophosphoribosyltransferase: purF (SK3146_04539).
Step 2: 5-Phosphoribosylamine <=> 5'-Phosphoribosylglycinamide. ATP + 5-Phosphoribosylamine + Glycine <=> ADP + Orthophosphate + 5'-Phosphoribosylglycinamide (R04144, EC 6.3.4.13). Catalysed by phosphoribosylamine---glycine ligase: purD (SK3146_04544).
Step 3: 5'-Phosphoribosylglycinamide <=> 5'-Phosphoribosyl-N-formylglycinamide. 10-Formyltetrahydrofolate + 5'-Phosphoribosylglycinamide <=> Tetrahydrofolate + 5'-Phosphoribosyl-N-formylglycinamide (R04325, EC 2.1.2.2). Catalysed by phosphoribosylglycinamide formyltransferase 1: purN (SK3146_04541). Alternatively: Formate + ATP + 5'-Phosphoribosylglycinamide <=> ADP + Orthophosphate + 5'-Phosphoribosyl-N-formylglycinamide (R06974, EC 6.3.1.21). Catalysed by phosphoribosylglycinamide formyltransferase 2: purT (SK3146_00752).
Step 4: 5'-Phosphoribosyl-N-formylglycinamide <=> 2-(Formamido)-N1-(5'-phosphoribosyl)acetamidine. ATP + 5'-Phosphoribosyl-N-formylglycinamide + L-Glutamine + H2O <=> ADP + Orthophosphate + 2-(Formamido)-N1-(5'-phosphoribosyl)acetamidine + L-Glutamate (R04463, EC 6.3.5.3). Catalysed by phosphoribosylformylglycinamidine synthase subunit PurS: SK3146_04536; phosphoribosylformylglycinamidine synthase subunit PurQ / glutaminase: purQ (SK3146_04537); phosphoribosylformylglycinamidine synthase subunit PurL: purL (SK3146_04538).
Step 5: 2-(Formamido)-N1-(5'-phosphoribosyl)acetamidine <=> Aminoimidazole ribotide. ATP + 2-(Formamido)-N1-(5'-phosphoribosyl)acetamidine <=> ADP + Orthophosphate + Aminoimidazole ribotide (R04208, EC 6.3.3.1). Catalysed by phosphoribosylformylglycinamidine cyclo-ligase: purM (SK3146_04540).
Step 6: Aminoimidazole ribotide <=> 5-Carboxyamino-1-(5-phospho-D-ribosyl)imidazole. ATP + Aminoimidazole ribotide + HCO3- <=> ADP + Orthophosphate + 5-Carboxyamino-1-(5-phospho-D-ribosyl)imidazole (R07404, EC 6.3.4.18). Catalysed by 5-(carboxyamino)imidazole ribonucleotide synthase: purK (SK3146_04533).
Step 7: 5-Carboxyamino-1-(5-phospho-D-ribosyl)imidazole <=> 1-(5-Phospho-D-ribosyl)-5-amino-4-imidazolecarboxylate (R07405, EC 5.4.99.18). Catalysed by 5-(carboxyamino)imidazole ribonucleotide mutase: purE (SK3146_04532).
Step 8: 1-(5-Phospho-D-ribosyl)-5-amino-4-imidazolecarboxylate <=> 1-(5'-Phosphoribosyl)-5-amino-4-(N-succinocarboxamide)-imidazole. ATP + 1-(5-Phospho-D-ribosyl)-5-amino-4-imidazolecarboxylate + L-Aspartate <=> ADP + Orthophosphate + 1-(5'-Phosphoribosyl)-5-amino-4-(N-succinocarboxamide)-imidazole (R04591, EC 6.3.2.6). Catalysed by phosphoribosylaminoimidazole-succinocarboxamide synthase: purC (SK3146_04535).
Step 9: 1-(5'-Phosphoribosyl)-5-amino-4-(N-succinocarboxamide)-imidazole <=> 1-(5'-Phosphoribosyl)-5-amino-4-imidazolecarboxamide. 1-(5'-Phosphoribosyl)-5-amino-4-(N-succinocarboxamide)-imidazole <=> Fumarate + 1-(5'-Phosphoribosyl)-5-amino-4-imidazolecarboxamide (R04559, EC 4.3.2.2). Catalysed by adenylosuccinate lyase: purB (SK3146_04534).
Step 10: 1-(5'-Phosphoribosyl)-5-amino-4-imidazolecarboxamide <=> 1-(5'-Phosphoribosyl)-5-formamido-4-imidazolecarboxamide. 10-Formyltetrahydrofolate + 1-(5'-Phosphoribosyl)-5-amino-4-imidazolecarboxamide <=> Tetrahydrofolate + 1-(5'-Phosphoribosyl)-5-formamido-4-imidazolecarboxamide (R04560, EC 2.1.2.3). Catalysed by phosphoribosylaminoimidazolecarboxamide formyltransferase / IMP cyclohydrolase: purH (SK3146_04542).
Step 11: 1-(5'-Phosphoribosyl)-5-formamido-4-imidazolecarboxamide <=> IMP. IMP + H2O <=> 1-(5'-Phosphoribosyl)-5-formamido-4-imidazolecarboxamide (R01127, EC 3.5.4.10). Catalysed by phosphoribosylaminoimidazolecarboxamide formyltransferase / IMP cyclohydrolase: purH; IMP cyclohydrolase: SK3146_04543.

## Pentose phosphate pathway (Pentose phosphate cycle) (module M00004, complete in this genome)
Step 1: beta-D-Glucose 6-phosphate <=> D-Glucono-1,5-lactone 6-phosphate. beta-D-Glucose 6-phosphate + NADP+ <=> D-Glucono-1,5-lactone 6-phosphate + NADPH + H+ (R02736, EC 1.1.1.363, 1.1.1.49). Catalysed by glucose-6-phosphate 1-dehydrogenase: zwf_1 (SK3146_01402), zwf_2 (SK3146_02790). Alternatively: beta-D-Glucose 6-phosphate + NAD+ <=> D-Glucono-1,5-lactone 6-phosphate + NADH + H+ (R10907, EC 1.1.1.363). Catalysed by glucose-6-phosphate 1-dehydrogenase: zwf_1, zwf_2.
Step 2: D-Glucono-1,5-lactone 6-phosphate <=> 6-Phospho-D-gluconate. D-Glucono-1,5-lactone 6-phosphate + H2O <=> 6-Phospho-D-gluconate (R02035, EC 3.1.1.31). Catalysed by 6-phosphogluconolactonase: pgl_1 (SK3146_01731), pgl_5 (SK3146_02619).
Step 3: 6-Phospho-D-gluconate <=> D-Ribulose 5-phosphate. 6-Phospho-D-gluconate + NADP+ <=> D-Ribulose 5-phosphate + CO2 + NADPH + H+ (R01528, EC 1.1.1.44). Catalysed by 6-phosphogluconate dehydrogenase: gndA (SK3146_06484). Alternatively: 6-Phospho-D-gluconate + NAD+ <=> D-Ribulose 5-phosphate + CO2 + NADH + H+ (R10221, EC 1.1.1.343). Catalysed by 6-phosphogluconate dehydrogenase: gndA.
Step 4: D-Ribulose 5-phosphate <=> D-Xylulose 5-phosphate (R01529, EC 5.1.3.1). Catalysed by ribulose-phosphate 3-epimerase: rpe (SK3146_06553).
Step 5: From the product of step 3: D-Ribulose 5-phosphate <=> D-Ribose 5-phosphate. D-Ribose 5-phosphate <=> D-Ribulose 5-phosphate (R01056, EC 5.3.1.6). Catalysed by ribose 5-phosphate isomerase A: rpiA (SK3146_00525); ribose 5-phosphate isomerase B: ywlF_1 (SK3146_02878), ywlF_2 (SK3146_03702).
Step 6: D-Ribose 5-phosphate + D-Xylulose 5-phosphate <=> Sedoheptulose 7-phosphate + D-Glyceraldehyde 3-phosphate. Sedoheptulose 7-phosphate + D-Glyceraldehyde 3-phosphate <=> D-Ribose 5-phosphate + D-Xylulose 5-phosphate (R01641, EC 2.2.1.1). Catalysed by transketolase: tkt_1 (SK3146_00668), dxs_2 (SK3146_01484), tktA (SK3146_01485), tkt_2 (SK3146_03134).
Step 7: Sedoheptulose 7-phosphate + D-Glyceraldehyde 3-phosphate <=> D-Erythrose 4-phosphate + D-Fructose 6-phosphate (R08575, EC 2.2.1.2). Catalysed by transaldolase: tal (SK3146_01401).
Step 8: D-Erythrose 4-phosphate + D-Xylulose 5-phosphate <=> D-Fructose 6-phosphate + D-Glyceraldehyde 3-phosphate. D-Fructose 6-phosphate + D-Glyceraldehyde 3-phosphate <=> D-Erythrose 4-phosphate + D-Xylulose 5-phosphate (R01067, EC 2.2.1.1). Catalysed by transketolase: tkt_1, dxs_2, tktA, tkt_2.
Step 9: D-Fructose 6-phosphate <=> alpha-D-Glucose 6-phosphate. alpha-D-Glucose 6-phosphate <=> D-Fructose 6-phosphate (R13199, EC 5.3.1.9). Catalysed by glucose-6-phosphate isomerase: pgi (SK3146_03131).
Step 10: alpha-D-Glucose 6-phosphate <=> beta-D-Glucose 6-phosphate (R02739, EC 5.3.1.9). Catalysed by glucose-6-phosphate isomerase: pgi.

## Valine/isoleucine biosynthesis, pyruvate => valine / 2-oxobutanoate => isoleucine (module M00019, complete in this genome)
Step 1: Pyruvate <=> (S)-2-Acetolactate. (S)-2-Acetolactate + CO2 <=> 2 Pyruvate (R00226, EC 2.2.1.6). Catalysed by acetolactate synthase I/II/III large subunit: ilvB_1 (SK3146_02539), ilvB_2 (SK3146_03086); acetolactate synthase I/III small subunit: ilvH_1 (SK3146_02538), ilvH_2 (SK3146_03085).
Step 2: (S)-2-Acetolactate <=> 3-Hydroxy-3-methyl-2-oxobutanoic acid (R05071, EC 1.1.1.86). Catalysed by ketol-acid reductoisomerase: ilvC (SK3146_03084).
Step 3: 3-Hydroxy-3-methyl-2-oxobutanoic acid => (R)-2,3-Dihydroxy-3-methylbutanoate. (R)-2,3-Dihydroxy-3-methylbutanoate + NADP+ <=> 3-Hydroxy-3-methyl-2-oxobutanoic acid + NADPH + H+ (R04440, EC 1.1.1.86). Catalysed by ketol-acid reductoisomerase: ilvC.
* Alternative to steps 2-3: (S)-2-Acetolactate => (R)-2,3-Dihydroxy-3-methylbutanoate. (R)-2,3-Dihydroxy-3-methylbutanoate + NADP+ <=> (S)-2-Acetolactate + NADPH + H+ (R04439, EC 1.1.1.86). Catalysed by ketol-acid reductoisomerase: ilvC.
Step 4: (R)-2,3-Dihydroxy-3-methylbutanoate <=> 3-Methyl-2-oxobutanoic acid. (R)-2,3-Dihydroxy-3-methylbutanoate <=> 3-Methyl-2-oxobutanoic acid + H2O (R04441, EC 4.2.1.9). Catalysed by dihydroxy-acid dehydratase: ilvD_2 (SK3146_00894), ilvD_3 (SK3146_02089), ilvD_4 (SK3146_05298).
Step 5: 3-Methyl-2-oxobutanoic acid <=> L-Valine. L-Valine + 2-Oxoglutarate <=> 3-Methyl-2-oxobutanoic acid + L-Glutamate (R01214, EC 2.6.1.42). Catalysed by branched-chain amino acid aminotransferase: ilvK (SK3146_06988).
Step 6: New starting compound: 2-Oxobutanoate <=> (S)-2-Aceto-2-hydroxybutanoate. Pyruvate + 2-Oxobutanoate <=> (S)-2-Aceto-2-hydroxybutanoate + CO2 (R08648, EC 2.2.1.6). Catalysed by acetolactate synthase I/II/III large subunit: ilvB_1, ilvB_2; acetolactate synthase I/III small subunit: ilvH_1, ilvH_2.
Step 7: (S)-2-Aceto-2-hydroxybutanoate <=> (R)-3-Hydroxy-3-methyl-2-oxopentanoate (R05069, EC 1.1.1.86). Catalysed by ketol-acid reductoisomerase: ilvC.
Step 8: (R)-3-Hydroxy-3-methyl-2-oxopentanoate => (R)-2,3-Dihydroxy-3-methylpentanoate. (R)-2,3-Dihydroxy-3-methylpentanoate + NADP+ <=> (R)-3-Hydroxy-3-methyl-2-oxopentanoate + NADPH + H+ (R05068, EC 1.1.1.86). Catalysed by ketol-acid reductoisomerase: ilvC.
Step 9: (R)-2,3-Dihydroxy-3-methylpentanoate <=> (S)-3-Methyl-2-oxopentanoic acid. (R)-2,3-Dihydroxy-3-methylpentanoate <=> (S)-3-Methyl-2-oxopentanoic acid + H2O (R05070, EC 4.2.1.9). Catalysed by dihydroxy-acid dehydratase: ilvD_2, ilvD_3, ilvD_4.
Step 10: (S)-3-Methyl-2-oxopentanoic acid <=> L-Isoleucine. L-Isoleucine + 2-Oxoglutarate <=> (S)-3-Methyl-2-oxopentanoic acid + L-Glutamate (R02199, EC 2.6.1.42). Catalysed by branched-chain amino acid aminotransferase: ilvK.

## Methionine salvage pathway (module M00034, complete in this genome)
Step 1: L-Methionine <=> S-Adenosyl-L-methionine. Orthophosphate + Diphosphate + S-Adenosyl-L-methionine <=> ATP + L-Methionine + H2O (R00177, EC 2.5.1.6). Catalysed by S-adenosylmethionine synthetase: metK (SK3146_03653).
Step 2: S-Adenosyl-L-methionine <=> S-Adenosylmethioninamine. S-Adenosyl-L-methionine + H+ <=> S-Adenosylmethioninamine + CO2 (R00178, EC 4.1.1.50). Catalysed by S-adenosylmethionine decarboxylase: speD (SK3146_00109), speH (SK3146_06017).
Step 3: S-Adenosylmethioninamine <=> 5'-Methylthioadenosine. S-Adenosylmethioninamine + Putrescine <=> 5'-Methylthioadenosine + Spermidine (R01920, EC 2.5.1.16). Catalysed by spermidine synthase: SK3146_00513, speE (SK3146_04107).
Step 4: 5'-Methylthioadenosine <=> 5-Methylthio-D-ribose. 5'-Methylthioadenosine + H2O <=> Adenine + 5-Methylthio-D-ribose (R01401, EC 3.2.2.9). Catalysed by adenosylhomocysteine nucleosidase: gph_1 (SK3146_02322), pfs (SK3146_06501).
Step 5: 5-Methylthio-D-ribose <=> S-Methyl-5-thio-D-ribose 1-phosphate. ATP + 5-Methylthio-D-ribose <=> ADP + S-Methyl-5-thio-D-ribose 1-phosphate (R04143, EC 2.7.1.100). Catalysed by 5-methylthioribose kinase: mtnK (SK3146_02350).
* Alternative to steps 4-5: 5'-Methylthioadenosine <=> S-Methyl-5-thio-D-ribose 1-phosphate. 5'-Methylthioadenosine + Orthophosphate <=> Adenine + S-Methyl-5-thio-D-ribose 1-phosphate (R01402, EC 2.4.2.28). Catalysed by purine-nucleoside/S-methyl-5'-thioadenosine phosphorylase / adenosine deaminase: SK3146_06363.
Step 6: S-Methyl-5-thio-D-ribose 1-phosphate <=> S-Methyl-5-thio-D-ribulose 1-phosphate (R04420, EC 5.3.1.23). Catalysed by methylthioribose-1-phosphate isomerase: mtnA (SK3146_02351).
Step 7: S-Methyl-5-thio-D-ribulose 1-phosphate <=> 2,3-Diketo-5-methylthiopentyl-1-phosphate. S-Methyl-5-thio-D-ribulose 1-phosphate <=> 2,3-Diketo-5-methylthiopentyl-1-phosphate + H2O (R07392, EC 4.2.1.109). Catalysed by methylthioribulose-1-phosphate dehydratase: mtnB (SK3146_06387).
Step 8: 2,3-Diketo-5-methylthiopentyl-1-phosphate <=> 2-Hydroxy-3-keto-5-methylthiopentenyl-1-phosphate (R07393, EC 5.3.2.5). Catalysed by 2,3-diketo-5-methylthiopentyl-1-phosphate enolase: mtnW (SK3146_06389).
Step 9: 2-Hydroxy-3-keto-5-methylthiopentenyl-1-phosphate <=> 1,2-Dihydroxy-5-(methylthio)pent-1-en-3-one. 2-Hydroxy-3-keto-5-methylthiopentenyl-1-phosphate + H2O <=> 1,2-Dihydroxy-5-(methylthio)pent-1-en-3-one + Orthophosphate (R07394, EC 3.1.3.87). Catalysed by 2-hydroxy-3-keto-5-methylthiopentenyl-1-phosphate phosphatase: mtnX (SK3146_06388).
Step 10: 1,2-Dihydroxy-5-(methylthio)pent-1-en-3-one <=> 4-Methylthio-2-oxobutanoic acid. 1,2-Dihydroxy-5-(methylthio)pent-1-en-3-one + Oxygen <=> 4-Methylthio-2-oxobutanoic acid + Formate (R07364, EC 1.13.11.54). Catalysed by 1,2-dihydroxy-3-keto-5-methylthiopentene dioxygenase: mtnD (SK3146_00810).
Step 11: 4-Methylthio-2-oxobutanoic acid => L-Methionine. L-Glutamine + 4-Methylthio-2-oxobutanoic acid <=> 2-Oxoglutaramate + L-Methionine (R12507, EC 2.6.1.117). Catalysed by L-glutamine---4-(methylsulfanyl)-2-oxobutanoate aminotransferase: dapL_2 (SK3146_06393).

## Glycolysis (Embden-Meyerhof pathway), glucose => pyruvate (module M00001, complete in this genome)
Step 1: alpha-D-Glucose <=> alpha-D-Glucose 6-phosphate. ATP + alpha-D-Glucose <=> ADP + alpha-D-Glucose 6-phosphate (R01786, EC 2.7.1.2). Catalysed by glucokinase: glcK_1 (SK3146_03521), glkA_1 (SK3146_04772), glkA_2 (SK3146_05912), glcK_2 (SK3146_06149).
Step 2: alpha-D-Glucose 6-phosphate <=> D-Fructose 6-phosphate. Reaction R13199 (pgi), as in step 9 of module M00004.
Step 3: D-Fructose 6-phosphate <=> D-Fructose 1,6-bisphosphate. ATP + D-Fructose 6-phosphate <=> ADP + D-Fructose 1,6-bisphosphate (R00756, EC 2.7.1.11). Catalysed by 6-phosphofructokinase 1: pfkA (SK3146_01984).
Step 4: D-Fructose 1,6-bisphosphate <=> Glycerone phosphate + D-Glyceraldehyde 3-phosphate (R01068, EC 4.1.2.13). Catalysed by fructose-bisphosphate aldolase, class II: kbaY (SK3146_02689), fbaA_1 (SK3146_03911).
Step 5: Glycerone phosphate <=> D-Glyceraldehyde 3-phosphate. D-Glyceraldehyde 3-phosphate <=> Glycerone phosphate (R01015, EC 5.3.1.1). Catalysed by triosephosphate isomerase (TIM): tpiA (SK3146_03505).
